Path2Models BMID000000142448: Polyketide sugar unit biosynthesis
Organism: Mycobacterium tuberculosis (strain ATCC 35801 / TMC 107 / Erdman)
4 reactions and 5 genes.
The model assigns no subsystems; reactions are grouped by the KEGG pathway of their KEGG reaction, so a group may be only a fragment of its pathway. Arrows are two-way because the pipeline did not curate directions.

- H(+) + dTDP-4-dehydro-6-deoxy-L-mannose(2-) + NADPH ⇌ NADP(+) + dTDP-6-deoxy-beta-L-mannose in the intracellular. dTDP-6-deoxy-L-talose:NADP+ 4-oxidoreductase (EC 1.1.1.133, 1.1.1.134), encoded by ERDMAN_3582. KEGG R02776, R02777.
- dTDP-4-dehydro-6-deoxy-L-mannose(2-) ⇌ dTDP-4-dehydro-6-deoxy-alpha-D-glucose in the intracellular. dTDP-4-dehydro-6-deoxy-D-glucose 3,5-epimerase (EC 5.1.3.13), encoded by ERDMAN_3792. KEGG R06514.
- H2O + dTDP-4-dehydro-6-deoxy-alpha-D-glucose ⇌ dTDP-alpha-D-glucose in the intracellular. dTDPglucose 4,6-hydro-lyase (EC 4.2.1.46), encoded by ERDMAN_3791 or ERDMAN_4150. KEGG R06513.
- H(+) + diphosphate(3-) + dTDP-alpha-D-glucose ⇌ H(+) + dTTP(3-) + alpha-D-glucose 1-phosphate(2-) in the intracellular. dTTP:alpha-D-glucose-1-phosphate thymidylyltransferase (EC 2.7.7.24, 2.7.7.33), encoded by ERDMAN_0369. KEGG R02328.

Genes: ERDMAN_3582, ERDMAN_3792, ERDMAN_3791, ERDMAN_4150, ERDMAN_0369